iAB965 (AJBones/PhD-Models): Folate biosynthesis
Organism: an organism or community that the file does not name
18 reactions and 12 genes.

1. chorismate:L-glutamine aminotransferase (ADCS), EC 2.6.1.85
   chorismate + L-Glutamine → 4-Amino-4-deoxychorismate + L-Glutamate  (cytoplasm)
   Genes: gp_Cbei___FOUR____ONE____ONE____NINE__ or gp_Cbei___FOUR____ONE____TWO____ZERO__

2. 4-amino-4-deoxychorismate pyruvate-lyase (ADCL), EC 4.1.3.38
   4-Amino-4-deoxychorismate → 4-Aminobenzoate + H+ + Pyruvate  (cytoplasm)
   Genes: gp_Cbei___FOUR____ONE____ONE____EIGHT__ or gp_Cbei___ONE____ONE____ONE____ONE__

3. 2-Amino-4-hydroxy-6-hydroxymethyl-7,8-dihydropteridine:4- (DHPS)
   2-Amino-4-hydroxy-6-hydroxymethyl-7,8-dihydropteridine + 4-Aminobenzoate → Dihydropteroate + H2O  (cytoplasm)
   Genes: gp_Cbei___ZERO____TWO____ZERO____SIX__

4. 7,8-dihydropteroate:L-glutamate ligase (DHFS), EC 6.3.2.12, 6.3.2.17
   ATP + Dihydropteroate + L-Glutamate → ADP + 7,8-Dihydrofolate + H+ + Phosphate  (cytoplasm)
   Genes: gp_Cbei___ONE____SEVEN____EIGHT____FOUR__

5. 2-Amino-4-hydroxy-6-hydroxymethyl-7,8-dihydropteridine- (FOLD3), EC 2.5.1.15
   2-Amino-4-hydroxy-6-hydroxymethyl-7,8-dihydropteridine diphosphate + 4-Aminobenzoate → Dihydropteroate + Diphosphate  (cytoplasm)
   Genes: gp_Cbei___ZERO____TWO____ZERO____SIX__

6. folylpolyglutamate synthase (THFGLUS), EC 6.3.2.17
   ATP + L-Glutamate + 5,6,7,8-Tetrahydrofolate ⇌ ADP + H+ + Phosphate + Tetrahydrofolyl-[Glu](n)  (cytoplasm)
   Genes: gp_Cbei___ONE____SEVEN____EIGHT____FOUR__

7. dihydroneopterin aldolase (DHNPA)
   Dihydroneopterin → 2-Amino-4-hydroxy-6-hydroxymethyl-7,8-dihydropteridine + Glycolaldehyde  (cytoplasm)
   Genes: gp_Cbei___ZERO____TWO____ZERO____SEVEN__

8. 2-amino-4-hydroxy-6-hydroxymethyldihydropteridine diphosphokinase (HPPK)
   2-Amino-4-hydroxy-6-hydroxymethyl-7,8-dihydropteridine + ATP → 2-Amino-4-hydroxy-6-hydroxymethyl-7,8-dihydropteridine diphosphate + AMP + H+  (cytoplasm)
   Genes: gp_Cbei___ZERO____TWO____ZERO____SEVEN__

9. dihydropteridine reductase (DHPR), EC 1.5.1.34
   Dihydrobiopterin + H+ + NADH → NAD+ + Tetrahydrobiopterin  (cytoplasm)
   Genes: gp_Cbei___ZERO____THREE____FOUR____SIX__ or gp_Cbei___THREE____ZERO____FIVE____SEVEN__

10. Dihydrofolate:NAD+ oxidoreductase (FOLR2x)
   Folate + NADH → 7,8-Dihydrofolate + NAD+  (cytoplasm)
   Genes: gp_Cbei___FOUR____NINE____FIVE____THREE__

11. GTP cyclohydrolase (GTP89H)
   GTP + H+ + H2O → Formamidopyrimidine nucleoside triphosphate  (cytoplasm)
   Genes: gp_Cbei___TWO____FIVE____FOUR____ZERO__

12. Formamidopyrimidine nucleoside triphosphate 7,8-8,9-dihydrolase (FAPNTPDH)
   Formamidopyrimidine nucleoside triphosphate + H2O → Formate + 2 H+ + triaminopyrimidine triphosphate  (cytoplasm)
   Genes: gp_Cbei___TWO____FIVE____FOUR____ZERO__

13. GTP 7,8-8,9-dihydrolase (GDH)
   triaminopyrimidine triphosphate → 2,5-Diamino-6-(5-triphosphoryl-3,4-trihydroxy-2-oxopentyl)-amino-4-oxopyrimidine  (cytoplasm)
   Genes: gp_Cbei___TWO____FIVE____FOUR____ZERO__

14. 2-Amino-4-hydroxy-6-(erythro-1,2,3-trihydroxypropyl) (AHDHPT)
   2,5-Diamino-6-(5-triphosphoryl-3,4-trihydroxy-2-oxopentyl)-amino-4-oxopyrimidine → 2-Amino-4-hydroxy-6-(erythro-1,2,3-trihydroxypropyl)dihydropteridine triphosphate + H2O  (cytoplasm)
   Genes: gp_Cbei___TWO____FIVE____FOUR____ZERO__

15. 2-amino-4-hydroxy-6-(erythro-1,2,3-trihydroxypropyl) (PTHPS), EC 4.2.3.12
   2-Amino-4-hydroxy-6-(erythro-1,2,3-trihydroxypropyl)dihydropteridine triphosphate → 6-Pyruvoyl-5,6,7,8-tetrahydropterin + Inorganic triphosphate  (cytoplasm)
   Genes: gp_Cbei___TWO____FIVE____THREE____EIGHT__

16. GTP 7,8-8,9-dihydrolase (GTPCI), EC 3.5.4.16
   GTP + H2O → 2-Amino-4-hydroxy-6-(erythro-1,2,3-trihydroxypropyl)dihydropteridine triphosphate + Formate + H+  (cytoplasm)
   Genes: gp_Cbei___TWO____FIVE____FOUR____ZERO__

17. 5,6,7,8-Tetrahydrofolate:NAD+ oxidoreductase (THFORx)
   Folate + H+ + 2 NADH → 2 NAD+ + 5,6,7,8-Tetrahydrofolate  (cytoplasm)
   Genes: gp_Cbei___FOUR____NINE____FIVE____THREE__

18. 5,6,7,8-Tetrahydrofolate:NADP+ oxidoreductase (THFORy)
   Folate + H+ + 2 NADPH → 2 NADP+ + 5,6,7,8-Tetrahydrofolate  (cytoplasm)
   Genes: gp_Cbei___FOUR____NINE____FIVE____THREE__